1496.6007.PATRIC.KEGGprot.bhi (csbl/cdifficile_diet_interactions): Biotin metabolism
Organism: an organism or community that the file does not name
3 reactions and 4 genes.
The model file names no subsystems; reactions are grouped by the subsystem or pathway that their identifiers have in BiGG, VMH, KEGG or MetaCyc, so a group may be only a fragment of its pathway.
The model names genes by KEGG entries, such as sgl:SG1466. These are probably homologs, not this organism's own genes.

1. 7,8-Diaminononanoate:carbon-dioxide cyclo-ligase, EC 6.3.3.3
   7-8-Diaminononanoate + ATP + CO2 -> Dethiobiotin + ADP + Phosphate + 3 H+  (cytosol)
   Genes: sgl:SG1466

2. Biotin:CoA ligase (AMP-forming), EC 6.2.1.11, 6.3.4.10, 6.3.4.11
   BIOT + ATP -> Biotinyl-5-AMP + PPi  (cytosol)
   Genes: wci:WS105_0555 or hwc:Hqrw_3305 or cdf:CD630_35580

3. Biotinyl-5'-AMP:apo-[carboxylase] ligase (AMP-forming), EC 6.3.4.10, 6.3.4.11, 6.3.4.15
   Apo-[carboxylase] + Biotinyl-5-AMP <-> AMP + 2 H+ + Holo-[carboxylase]  (cytosol)
   Genes: wci:WS105_0555 or hwc:Hqrw_3305 or cdf:CD630_35580